Valine, leucine, and isoleucine metabolism in an organism or community that the file does not name
Subsystem of 397_or_mb1_mdr_rdr_dp_mb2_lib_bz_fix (JorgeAEP/JorgeEspejel_MasterThesis), a genome-scale metabolic model of an organism or community that the file does not name. It holds 26 reactions and 28 genes.
The model file names no subsystems; reactions are grouped by the subsystem or pathway that their identifiers have in BiGG, VMH, KEGG or MetaCyc, so a group may be only a fragment of its pathway.

reaction | equation | compartment | EC | gene rule | PMID
3-hydroxyisobutyryl-CoA hydrolase | (S)-3-Hydroxyisobutyryl-CoA + H2O → 3-Hydroxy-2-methylpropanoate + CoA + H+ | cytosol | 3.1.2.4 | NHOLFE_04017 | -
3-hydroxyisobutyrate dehydrogenase | 3-Hydroxy-2-methylpropanoate + NAD+ → H+ + (S)-Methylmalonate semialdehyde + NADH | cytosol | 1.1.1.35 | NHOLFE_06213 | -
L 3 aminoisobutyrate transaminase | L-Alanine + (S)-Methylmalonate semialdehyde ⇌ L-3-Amino-isobutanoate + Pyruvate | cytosol | - | NHOLFE_00007 | -
2-aceto-2-hydroxybutanoate synthase | 2-Oxobutanoate + H+ + Pyruvate → (S)-2-Aceto-2-hydroxybutanoate + CO2 | cytosol | 2.2.1.6 | NHOLFE_04435 or (NHOLFE_01723 and NHOLFE_01724) | -
Ketol-acid reductoisomerase (2-Acetolactate) | (S)-2-Aceto-2-hydroxybutanoate + H+ + NADPH ⇌ (R)-2,3-Dihydroxy-3-methylpentanoate + NADP+ | cytosol | 1.1.1.86 | NHOLFE_01725 | -
Dihydroxy-acid dehydratase (2,3-dihydroxy-3-methylpentanoate) | (R)-2,3-Dihydroxy-3-methylpentanoate → (S)-3-Methyl-2-oxopentanoate + H2O | cytosol | 4.2.1.9 | NHOLFE_01122 or NHOLFE_02206 | -
Valine dehydrogenase | H2O + L-Isoleucine + NAD+ ⇌ (S)-3-Methyl-2-oxopentanoate + H+ + NADH + Ammonium | cytosol | - | NHOLFE_05997 | -
Isoleucine transaminase | 2-Oxoglutarate + L-Isoleucine ⇌ (S)-3-Methyl-2-oxopentanoate + L-Glutamate | cytosol | 2.6.1.42 | NHOLFE_04600 | -
Leucine transaminase | 2-Oxoglutarate + L-Leucine ⇌ 4-Methyl-2-oxopentanoate + L-Glutamate | cytosol | 2.6.1.42, 2.6.1.6, 2.6.1.67 | NHOLFE_04600 | -
L leucine dehydrogenase | H2O + L-Leucine + NAD+ ⇌ 4-Methyl-2-oxopentanoate + H+ + NADH + Ammonium | cytosol | 1.4.1.9 | NHOLFE_05997 | -
Valine transaminase | 2-Oxoglutarate + L-Valine ⇌ 3-Methyl-2-oxobutanoate + L-Glutamate | cytosol | 2.6.1.42, 2.6.1.6 | NHOLFE_02676 or NHOLFE_04600 | -
2-isopropylmalate synthase | 3-Methyl-2-oxobutanoate + Acetyl-CoA + H2O → 3-Carboxy-3-hydroxy-4-methylpentanoate + CoA + H+ | cytosol | 2.3.3.13 | NHOLFE_02002 | -
2-isopropylmalate hydratase | 2-Isopropylmaleate + H2O ⇌ 3-Carboxy-3-hydroxy-4-methylpentanoate | cytosol | 4.2.1.33 | NHOLFE_04940 and NHOLFE_04941 | -
Valine dehydrogenase | H2O + NAD+ + L-Valine ⇌ 3-Methyl-2-oxobutanoate + H+ + NADH + Ammonium | cytosol | 1.4.1.23, 1.4.1.9 | NHOLFE_05997 | -
Valine-pyruvate aminotransferase | 3-Methyl-2-oxobutanoate + L-Alanine ⇌ Pyruvate + L-Valine | cytosol | 2.6.1.66 | NHOLFE_01707 or NHOLFE_02514 | -
Acetolactate synthase | H+ + 2 Pyruvate → (S)-2-Acetolactate + CO2 | cytosol | 2.2.1.6 | NHOLFE_04435 or (NHOLFE_01723 and NHOLFE_01724) | -
Ketol-acid reductoisomerase (2,3-dihydroxy-3-methylbutanoate) | (R)-2,3-Dihydroxy-3-methylbutanoate + NADP+ ⇌ (S)-2-Acetolactate + H+ + NADPH | cytosol | 1.1.1.383, 1.1.1.86 | NHOLFE_01725 | -
Acyl CoA dehydrogenase  isobutyryl CoA | 2 Isobutyryl-CoA + O2 → 2 2-Methylprop-2-enoyl-CoA + 2 H2O | cytosol | 1.3.99.2 | NHOLFE_00494 or NHOLFE_03885 | -
Dihydroxy-acid dehydratase (2,3-dihydroxy-3-methylbutanoate) | (R)-2,3-Dihydroxy-3-methylbutanoate → 3-Methyl-2-oxobutanoate + H2O | cytosol | 4.2.1.9 | NHOLFE_02206 | -
3-isopropylmalate dehydrogenase | 3-Carboxy-2-hydroxy-4-methylpentanoate + NAD+ → 3-Carboxy-4-methyl-2-oxopentanoate + H+ + NADH | cytosol | 1.1.1.85 | NHOLFE_01489 or NHOLFE_03782 or NHOLFE_04939 | -
2-Oxo-4-methyl-3-carboxypentanoate decarboxylation | 3-Carboxy-4-methyl-2-oxopentanoate + H+ → 4-Methyl-2-oxopentanoate + CO2 | cytosol | 1.1.1.85 | NHOLFE_01489 (can also be spontaneous) | -
3-isopropylmalate dehydratase | 3-Carboxy-2-hydroxy-4-methylpentanoate ⇌ 2-Isopropylmaleate + H2O | cytosol | 4.2.1.33 | NHOLFE_04940 and NHOLFE_04941 | -
Isovaleryl CoA synthetase | 3-Methylbutanoic acid + ATP + CoA → AMP + Isovaleryl-CoA + Diphosphate | cytosol | - | NHOLFE_03064 | -
MB2CFO | FAD + 2-methylbutanoyl-CoA → FADH2 + 4 H+ + Trans-2-Methylbut-2-enoyl-CoA | cytosol | - | NHOLFE_04462 | -
Methylmalonate semialdehyde dehydrogenase | 2-Methyl-3-oxopropanoate + CoA + NAD+ → CO2 + NADH + Propanoyl-CoA | cytosol | 1.2.1.27 | NHOLFE_04530 | -
L-threonine deaminase | L-Threonine → 2-Oxobutanoate + Ammonium | cytosol | 4.3.1.19 | NHOLFE_01097 or NHOLFE_04060 or NHOLFE_04323 | -

Genes: NHOLFE_00007, NHOLFE_04017, NHOLFE_04435, NHOLFE_01723, NHOLFE_01724, NHOLFE_00494, NHOLFE_03885, NHOLFE_02206, NHOLFE_01122, NHOLFE_06213, NHOLFE_05997, NHOLFE_04600, NHOLFE_01489, NHOLFE_03782, NHOLFE_04939, NHOLFE_04940, NHOLFE_04941, NHOLFE_02002, NHOLFE_03064, NHOLFE_01725, NHOLFE_04462, NHOLFE_04530, NHOLFE_01097, NHOLFE_04060, NHOLFE_04323, NHOLFE_02676, NHOLFE_01707, NHOLFE_02514